One subsystem of KBase model GCF_000091305.1, a genome-scale metabolic model of Streptomyces scabiei 87.22: 25 reactions and 53 genes.
The model file names no subsystems; reactions are grouped by the subsystem or pathway that their identifiers have in BiGG, VMH, KEGG or MetaCyc, so a group may be only a fragment of its pathway.

reaction | equation | compartment | EC | gene rule | PMID
(2S,3S)-3-hydroxy-2-methylbutanoyl-CoA:NAD+ oxidoreductase | NAD + 2-methyl-3-hydroxy-butyryl-CoA <-> NADH + H+ + 2-Methylacetoacetyl-CoA | cytosol | 1.1.1.178, 1.1.1.35 | SCAB_RS13580 and SCAB_RS06345 and SCAB_RS08315 and SCAB_RS38160 and SCAB_RS40140 and SCAB_RS09910 and SCAB_RS41975 and SCAB_RS35455 | -
acetyl-CoA:propanoyl-CoA 2-C-acetyltransferase | Acetyl-CoA + Propionyl-CoA <-> CoA + 2-Methylacetoacetyl-CoA | cytosol | 2.3.1.16, 2.3.1.9 | SCAB_RS09905 and SCAB_RS03085 and SCAB_RS32820 and SCAB_RS06350 and SCAB_RS40615 and SCAB_RS26025 and SCAB_RS13510 | -
2-methylpropanoyl-CoA:enzyme N6-(dihydrolipoyl)lysine S-(2-methylpropanoyl)transferase | Dihydrolipoamide + Isobutyryl-CoA <-> CoA + S-(2-Methylpropionyl)-dihydrolipoamide | cytosol | 2.3.1.168 | SCAB_RS28240 and SCAB_RS21475 and SCAB_RS41960 and SCAB_RS32020 and SCAB_RS21540 | -
rxn07431 | Lipoamide + 2-Methyl-1-hydroxypropyl-TPP <-> TPP + S-(2-Methylpropionyl)-dihydrolipoamide | cytosol | 1.2.4.4 | SCAB_RS41955 and SCAB_RS21480 and SCAB_RS21550 and SCAB_RS41950 and SCAB_RS21485 and SCAB_RS21545 | -
rxn07434 | TPP + H+ + 3MOP -> CO2 + 2-Methyl-1-hydroxybutyl-TPP | cytosol | 1.2.4.4 | SCAB_RS41955 and SCAB_RS21480 and SCAB_RS21550 and SCAB_RS41950 and SCAB_RS21485 and SCAB_RS21545 | -
rxn07435 | Lipoamide + 2-Methyl-1-hydroxybutyl-TPP <-> TPP + S-(2-Methylbutanoyl)-dihydrolipoamide-E | cytosol | 1.2.4.4 | SCAB_RS41955 and SCAB_RS21480 and SCAB_RS21550 and SCAB_RS41950 and SCAB_RS21485 and SCAB_RS21545 | -
rxn07433 | Lipoamide + 3-Methyl-1-hydroxybutyl-TPP <-> TPP + S-(3-Methylbutanoyl)-dihydrolipoamide-E | cytosol | 1.2.4.4 | SCAB_RS21480 and SCAB_RS41955 and SCAB_RS21550 and SCAB_RS41950 and SCAB_RS21485 and SCAB_RS21545 | -
rxn07430 | TPP + H+ + 3-Methyl-2-oxobutanoate -> CO2 + 2-Methyl-1-hydroxypropyl-TPP | cytosol | 1.2.4.4 | SCAB_RS21480 and SCAB_RS41955 and SCAB_RS21550 and SCAB_RS41950 and SCAB_RS21485 and SCAB_RS21545 | -
rxn07432 | TPP + H+ + 4MOP <-> CO2 + 3-Methyl-1-hydroxybutyl-TPP | cytosol | 1.2.4.4 | SCAB_RS21480 and SCAB_RS41955 and SCAB_RS21550 and SCAB_RS41950 and SCAB_RS21485 and SCAB_RS21545 | -
3-methylbutanoyl-CoA:enzyme N6-(dihydrolipoyl)lysine S-(3-methylbutanoyl)transferase | Dihydrolipoamide + Isovaleryl-CoA <-> CoA + S-(3-Methylbutanoyl)-dihydrolipoamide-E | cytosol | 2.3.1.168 | SCAB_RS28240 and SCAB_RS21475 and SCAB_RS41960 and SCAB_RS32020 and SCAB_RS21540 | -
(S)-2-methylbutanoyl-CoA:enzyme N6-(dihydrolipoyl)lysine S-(2-methylbutanoyl)transferase | Dihydrolipoamide + 2-Methylbutyryl-CoA <-> CoA + S-(2-Methylbutanoyl)-dihydrolipoamide-E | cytosol | 2.3.1.168 | SCAB_RS28240 and SCAB_RS21475 and SCAB_RS41960 and SCAB_RS32020 and SCAB_RS21540 | -
(S)-3-Hydroxy-3-methylglutaryl-CoA hydro-lyase (trans-3-methylglutaconyl-CoA-forming) | HMG-CoA <-> H2O + 3-Methylglutaconyl-CoA | cytosol | 4.2.1.18 | SCAB_RS24490 | -
3-Methylcrotonoyl-CoA:carbon-dioxide ligase (ADP-forming) | ATP + H2CO3 + Dimethylacryloyl-CoA <-> ADP + Phosphate + H+ + 3-Methylglutaconyl-CoA | cytosol | 6.4.1.4 | SCAB_RS24475 or (SCAB_RS24470 and SCAB_RS27710) | -
L-Isoleucine:2-oxoglutarate aminotransferase | 2-Oxoglutarate + L-Isoleucine <-> L-Glutamate + 3MOP | cytosol | 2.6.1.42 | SCAB_RS12785 and SCAB_RS15140 | -
L-Valine:2-oxoglutarate aminotransferase | 2-Oxoglutarate + L-Valine <-> L-Glutamate + 3-Methyl-2-oxobutanoate | cytosol | 2.6.1.42, 2.6.1.6 | SCAB_RS12785 and SCAB_RS15140 | -
L-Leucine:2-oxoglutarate aminotransferase | 2-Oxoglutarate + L-Leucine <-> L-Glutamate + 4MOP | cytosol | 2.6.1.42, 2.6.1.6, 2.6.1.67 | SCAB_RS12785 and SCAB_RS15140 | -
L-leucine:NAD+ oxidoreductase(deaminating) | H2O + NAD + L-Leucine <-> NADH + NH3 + H+ + 4MOP | cytosol | 1.4.1.9 | SCAB_RS22810 | -
L-Valine:NAD+ oxidoreductase(deaminating) | H2O + NAD + L-Valine <-> NADH + NH3 + H+ + 3-Methyl-2-oxobutanoate | cytosol | 1.4.1.-, 1.4.1.23, 1.4.1.9 | SCAB_RS22810 | -
(S)-3-Hydroxyisobutyryl-CoA hydro-lyase | H2O + Methacrylyl-CoA <-> (S)-3-Hydroxyisobutyryl-CoA | cytosol | 4.2.1.17 | SCAB_RS24650 and SCAB_RS16375 and SCAB_RS06245 and SCAB_RS33965 and SCAB_RS42785 and SCAB_RS10585 and SCAB_RS14805 and SCAB_RS40600 and SCAB_RS13180 and SCAB_RS41970 and SCAB_RS10705 and SCAB_RS09910 and SCAB_RS24750 and SCAB_RS30010 | -
(S)-3-Hydroxyisobutyryl-CoA hydrolase | H2O + (S)-3-Hydroxyisobutyryl-CoA -> CoA + H+ + 3-Hydroxyisobutyrate | cytosol | 3.1.2.4 | SCAB_RS03560 | -
(2S,3S)-3-Hydroxy-2-methylbutanoyl-CoA hydro-liase | 2-methyl-3-hydroxy-butyryl-CoA <-> H2O + Tiglyl-CoA | cytosol | 4.2.1.17 | (SCAB_RS24650 and SCAB_RS33965 and SCAB_RS06245 and SCAB_RS16375 and SCAB_RS10585 and SCAB_RS42785 and SCAB_RS14805 and SCAB_RS13180 and SCAB_RS40600 and SCAB_RS41970 and SCAB_RS09910 and SCAB_RS10705 and SCAB_RS24750 and SCAB_RS30010) or SCAB_RS06345 | -
Methylmalonyl-CoA epimerase | L-methylmalonyl-CoA <-> D-methylmalonyl-CoA | cytosol | 5.1.99.1 | SCAB_RS13515 | -
3-Methylbutanoyl-CoA:(acceptor) 2,3-oxidoreductase | FADH2 + Dimethylacryloyl-CoA -> FAD + H+ + Isovaleryl-CoA | cytosol | 1.3.8.4, 1.3.99.10, 1.3.99.3 | SCAB_RS27695 | -
L-Alanine:3-oxopropanoate aminotransferase | L-Alanine + 3-Oxo-2-methylpropanoate <-> Pyruvate + L-3-Amino-isobutyrate | cytosol | 2.6.1.18 | SCAB_RS12220 | -
(R)-Methylmalonyl-CoA CoA-carbonylmutase | L-methylmalonyl-CoA <-> Succinyl-CoA | cytosol | 5.4.99.2 | SCAB_RS03130 and SCAB_RS16655 and SCAB_RS13420 | -

Genes: SCAB_RS41955, SCAB_RS21480, SCAB_RS21550, SCAB_RS41950, SCAB_RS21485, SCAB_RS21545, SCAB_RS03560, SCAB_RS13580, SCAB_RS06345, SCAB_RS08315, SCAB_RS38160, SCAB_RS40140, SCAB_RS09910, SCAB_RS41975, SCAB_RS35455, SCAB_RS28240, SCAB_RS21475, SCAB_RS41960, SCAB_RS32020, SCAB_RS21540, SCAB_RS24490, SCAB_RS12785, SCAB_RS15140, SCAB_RS22810, SCAB_RS24650, SCAB_RS16375, SCAB_RS06245, SCAB_RS33965, SCAB_RS42785, SCAB_RS10585, SCAB_RS14805, SCAB_RS40600, SCAB_RS13180, SCAB_RS41970, SCAB_RS10705, SCAB_RS24750, SCAB_RS30010, SCAB_RS13515, SCAB_RS27695, SCAB_RS12220, SCAB_RS03130, SCAB_RS16655, SCAB_RS13420, SCAB_RS24475, SCAB_RS24470, SCAB_RS27710, SCAB_RS09905, SCAB_RS03085, SCAB_RS32820, SCAB_RS06350, SCAB_RS40615, SCAB_RS26025, SCAB_RS13510

Subsystem: Valine, leucine and isoleucine degradation